A KEGG organism pathway
Organism: Photorhabdus laumondii subsp. laumondii DSPV002N (Prokaryotes > Bacteria > Enterobacteria > Photorhabdus)
The steps and any description are KEGG's general ones. This genome's genes are matched to them by orthology.
Only part of this genome's gene assignments is listed here.

[Genes]
A4R40_23355: DNA-directed RNA polymerase subunit alpha [K03040; EC 2.7.7.6]
rpoB (A4R40_02150): DNA-directed RNA polymerase subunit beta [K03043; EC 2.7.7.6]
A4R40_02155: DNA-directed RNA polymerase subunit beta' [K03046; EC 2.7.7.6]
rpoZ (A4R40_01335): DNA-directed RNA polymerase subunit omega [K03060; EC 2.7.7.6]

Name of this pathway: RNA polymerase - Photorhabdus laumondii subsp. laumondii DSPV002N
KEGG pathway plum03020
Class: Genetic Information Processing > Transcription
